AGORA2 Clostridium botulinum E1 str BoNT E Beluga: Vitamin B2 metabolism
Organism: Clostridium botulinum E1 str BoNT E Beluga
13 reactions and 14 genes.

- D-ribulose 5-phosphate(2-) => 3,4-dihydroxy-2-butanone 4-phosphate + Formate + H+ in the cytosol. 3,4-Dihydroxy-2-butanone-4-phosphate synthase (EC 4.1.99.12), encoded by 536233.3.2398_6.peg.
- 4-(1-D-Ribitylamino)-5-aminouracil + 3,4-dihydroxy-2-butanone 4-phosphate => 6,7-Dimethyl-8-(1-D-ribityl)lumazine + 2 H2O + phosphate in the cytosol. riboflavin synthase (EC 2.5.1.9), encoded by 536233.3.2397_8.peg.
- 2 6,7-Dimethyl-8-(1-D-ribityl)lumazine => 4-(1-D-Ribitylamino)-5-aminouracil + Riboflavin in the cytosol. riboflavin synthase (EC 2.5.1.9), encoded by 536233.3.2399_10.peg.
- ATP + Riboflavin => ADP + FMN + H+ in the cytosol. Riboflavin Kinase (EC 2.7.1.26), encoded by 536233.3.2418_17_19.peg.
- ATP + FMN + H+ => FAD + Diphosphate in the cytosol. FMN Adenylyltransferase (EC 2.7.7.2), encoded by 536233.3.2418_17_19.peg.
- GTP + 3 H2O => 2,5-Diamino-6-hydroxy-4-(5-phosphoribosylamino)-pyrimidine + Formate + 2 H+ + Diphosphate in the cytosol. GTP cyclohydrolase II (EC 3.5.4.25), encoded by 536233.3.2398_6.peg.
- 2,5-Diamino-6-hydroxy-4-(5-phosphoribosylamino)-pyrimidine + H2O + H+ => 5-Amino-6-(5-phosphoribosylamino)uracil + Ammonium in the cytosol. diaminohydroxyphosphoribosylaminopyrimidine deaminase (EC 3.5.4.26), encoded by ((g.2143.peg.1572) and (g.2143.peg.1572)) or ((g.2143.peg.2083)).
- 5-Amino-6-(5-phosphoribosylamino)uracil + H+ + NADPH => 5-Amino-6-(5-phosphoribitylamino)uracil + NADP+ in the cytosol. 5-amino-6-(5-phosphoribosylamino)uracil reductase (EC 1.1.1.193), encoded by 536233.3.2400_2_5.peg.
- 5-Amino-6-(5-phosphoribitylamino)uracil + H2O => 4-(1-D-Ribitylamino)-5-aminouracil + phosphate in the cytosol. pyrimidine phosphatase (EC 3.1.3.-), no gene assigned.
- GTP + 3 H2O => 2,5-Diamino-6-(ribosylamino)-4-(3H)-pyrimidinone 5-phosphate + Formate + 2 H+ + Diphosphate in the cytosol. GTP cyclohydrolase II (25drapp) (EC 3.5.4.25), encoded by 536233.3.peg.2398.
- 2,5-Diamino-6-(ribosylamino)-4-(3H)-pyrimidinone 5-phosphate + H2O + H+ => 5-Amino-6-(5-phosphoribosylamino)uracil + Ammonium in the cytosol. diaminohydroxyphosphoribosylaminopryrimidine deaminase (25drapp) (EC 3.5.4.26), encoded by 536233.3.2400_2_5.peg.
- ATP + GTP => AMP + Guanosine 3-diphosphate 5-triphosphate + H+ in the cytosol. GTP diphosphokinase (EC 2.7.6.5), encoded by ((g.2143.peg.1786)) or ((g.2143.peg.1630 or g.2143.peg.1719 or g.2143.peg.2890)).
- H2O + NMN => phosphate + N-Ribosylnicotinamide in the cytosol. 5-Nucleotidase (dTMP) (EC 3.1.3.35, 3.1.3.5, 3.1.3.89), encoded by g.2143.peg.3172 or g.2143.peg.122.

Genes: 536233.3.2400_2_5.peg, 536233.3.2398_6.peg, g.2143.peg.1572, g.2143.peg.2083, 536233.3.2418_17_19.peg, 536233.3.peg.2398, g.2143.peg.1786, g.2143.peg.1630, g.2143.peg.1719, g.2143.peg.2890, g.2143.peg.3172, g.2143.peg.122, 536233.3.2397_8.peg, 536233.3.2399_10.peg